A KEGG organism pathway
Organism: Gavia stellata (red-throated loon) (Eukaryotes > Animals > Birds > other Neoaves)
Projected from a reference pathway through KEGG orthologs, so not all of it need apply to this organism.
Only part of this genome's gene assignments is listed here. (part 5 of 11)

## Reaction sequence 73
Step 2: (GalNAc)2 (GlcA)1 (LIdoA)1 (S)3 <=> (GalNAc)2 (GlcA)1 (LIdoA)1 (S)2. G13041 + H2O <=> G13042 + Sulfate (R07821, EC 3.1.6.13). Catalysed by iduronate 2-sulfatase: IDS.
Step 3: (GalNAc)2 (GlcA)1 (LIdoA)1 (S)2 <=> (GalNAc)2 (GlcA)1 (S)2. G13042 + H2O <=> G12336 + L-Iduronic acid (R07822, EC 3.2.1.76). Catalysed by L-iduronidase: IDUA.
Step 4: (GalNAc)2 (GlcA)1 (S)2 <=> (GalNAc)2 (GlcA)1 (S)1. G12336 + H2O <=> G13043 + Sulfate (R07823, EC 3.1.6.12). Catalysed by arylsulfatase B: ARSB (104254502).
Step 5: (GalNAc)2 (GlcA)1 (S)1 <=> DWA-2. G13043 + H2O <=> DWA-2 + N-Acetylgalactosamine (R07824, EC 3.2.1.35). Catalysed by hyaluronoglucosaminidase: SPAM1 (104252546).

## Reaction sequence 74 (genes listed for only part of it)
Step 1: (6Z,9Z,12Z,15Z,18Z,21Z)-Tetracosahexaenoyl-CoA => (2E,6Z,9Z,12Z,15Z,18Z,21Z)-Tetracosaheptaenoyl-CoA. (6Z,9Z,12Z,15Z,18Z,21Z)-Tetracosahexaenoyl-CoA + Oxygen <=> (2E,6Z,9Z,12Z,15Z,18Z,21Z)-Tetracosaheptaenoyl-CoA + Hydrogen peroxide (R07934, EC 1.3.3.6). Catalysed by acyl-CoA oxidase: ACOX3, ACOX1.
Step 2: (2E,6Z,9Z,12Z,15Z,18Z,21Z)-Tetracosaheptaenoyl-CoA => (3R,6Z,9Z,12Z,15Z,18Z,21Z)-3-Hydroxytetracosahexaenoyl-CoA. Reaction R07935.
Step 3: (3R,6Z,9Z,12Z,15Z,18Z,21Z)-3-Hydroxytetracosahexaenoyl-CoA => (6Z,9Z,12Z,15Z,18Z,21Z)-3-Oxotetracosahexaenoyl-CoA. Reaction R07936.
Step 4: (6Z,9Z,12Z,15Z,18Z,21Z)-3-Oxotetracosahexaenoyl-CoA => (4Z,7Z,10Z,13Z,16Z,19Z)-Docosahexaenoyl-CoA. (4Z,7Z,10Z,13Z,16Z,19Z)-Docosahexaenoyl-CoA + Acetyl-CoA <=> CoA + (6Z,9Z,12Z,15Z,18Z,21Z)-3-Oxotetracosahexaenoyl-CoA (R07937, EC 2.3.1.16, 2.3.1.176). Catalysed by acetyl-CoA acyltransferase 1: ACAA1; sterol carrier protein 2: SCP2 (104250923).
Step 5: New starting compound: (6Z,9Z,12Z,15Z,18Z)-Tetracosapentaenoyl-CoA => (2E,6Z,9Z,12Z,15Z,18Z)-Tetracosahexaenoyl-CoA. (6Z,9Z,12Z,15Z,18Z)-Tetracosapentaenoyl-CoA + Oxygen <=> (2E,6Z,9Z,12Z,15Z,18Z)-Tetracosahexaenoyl-CoA + Hydrogen peroxide (R07950, EC 1.3.3.6). Catalysed by acyl-CoA oxidase: ACOX3, ACOX1.
Step 6: (2E,6Z,9Z,12Z,15Z,18Z)-Tetracosahexaenoyl-CoA => (3R,6Z,9Z,12Z,15Z,18Z)-3-Hydroxytetracosapentaenoyl-CoA. Reaction R07951.
Step 7: (3R,6Z,9Z,12Z,15Z,18Z)-3-Hydroxytetracosapentaenoyl-CoA => (6Z,9Z,12Z,15Z,18Z)-3-Oxotetracosapentaenoyl-CoA. Reaction R07952.
Step 8: (6Z,9Z,12Z,15Z,18Z)-3-Oxotetracosapentaenoyl-CoA => (4Z,7Z,10Z,13Z,16Z)-Docosapentaenoyl-CoA. (4Z,7Z,10Z,13Z,16Z)-Docosapentaenoyl-CoA + Acetyl-CoA <=> CoA + (6Z,9Z,12Z,15Z,18Z)-3-Oxotetracosapentaenoyl-CoA (R07953, EC 2.3.1.16, 2.3.1.176). Catalysed by acetyl-CoA acyltransferase 1: ACAA1; sterol carrier protein 2: SCP2.

## Reaction sequence 75 (genes listed for only part of it)
Step 1: (25S)-3alpha,7alpha,12alpha-Trihydroxy-5beta-cholestan-26-oyl-CoA <=> (24E)-3alpha,7alpha,12alpha-Trihydroxy-5beta-cholest-24-enoyl-CoA. (25S)-3alpha,7alpha,12alpha-Trihydroxy-5beta-cholestan-26-oyl-CoA + Acceptor <=> (24E)-3alpha,7alpha,12alpha-Trihydroxy-5beta-cholest-24-enoyl-CoA + Reduced acceptor (R08735, EC 1.17.99.3). Catalysed by 3alpha,7alpha,12alpha-trihydroxy-5beta-cholestanoyl-CoA 24-hydroxylase: ACOX2 (104260140).
Step 2: (24E)-3alpha,7alpha,12alpha-Trihydroxy-5beta-cholest-24-enoyl-CoA <=> (24R,25R)-3alpha,7alpha,12alpha,24-Tetrahydroxy-5beta-cholestanoyl-CoA. Reaction R04813.
Step 3: (24R,25R)-3alpha,7alpha,12alpha,24-Tetrahydroxy-5beta-cholestanoyl-CoA <=> 3alpha,7alpha,12alpha-Trihydroxy-5beta-24-oxocholestanoyl-CoA. Reaction R04812.
Step 4: 3alpha,7alpha,12alpha-Trihydroxy-5beta-24-oxocholestanoyl-CoA <=> Choloyl-CoA. Propanoyl-CoA + Choloyl-CoA <=> CoA + 3alpha,7alpha,12alpha-Trihydroxy-5beta-24-oxocholestanoyl-CoA (R03719, EC 2.3.1.176). Catalysed by sterol carrier protein 2: SCP2.
Step 5: New starting compound: (25S)-3alpha,7alpha-Dihydroxy-5beta-cholestanoyl-CoA <=> (24E)-3alpha,7alpha-Dihydroxy-5beta-cholest-24-enoyl-CoA. (25S)-3alpha,7alpha-Dihydroxy-5beta-cholestanoyl-CoA + Acceptor <=> (24E)-3alpha,7alpha-Dihydroxy-5beta-cholest-24-enoyl-CoA + Reduced acceptor (R08740, EC 1.17.99.3). Catalysed by 3alpha,7alpha,12alpha-trihydroxy-5beta-cholestanoyl-CoA 24-hydroxylase: ACOX2.
Step 6: (24E)-3alpha,7alpha-Dihydroxy-5beta-cholest-24-enoyl-CoA <=> (24R,25R)-3alpha,7alpha,24-Trihydroxy-5beta-cholestanoyl-CoA. Reaction R04809.
Step 7: (24R,25R)-3alpha,7alpha,24-Trihydroxy-5beta-cholestanoyl-CoA <=> 3alpha,7alpha-Dihydroxy-5beta-24-oxocholestanoyl-CoA. Reaction R04810.
Step 8: 3alpha,7alpha-Dihydroxy-5beta-24-oxocholestanoyl-CoA <=> Chenodeoxycholoyl-CoA. Propanoyl-CoA + Chenodeoxycholoyl-CoA <=> CoA + 3alpha,7alpha-Dihydroxy-5beta-24-oxocholestanoyl-CoA (R04811, EC 2.3.1.176). Catalysed by sterol carrier protein 2: SCP2.

## Reaction sequence 76 (genes listed for only part of it)
Step 1: GMP <=> Guanosine. GMP + H2O <=> Guanosine + Orthophosphate (R01227, EC 3.1.3.5). Catalysed by 5'-nucleotidase: NT5C, NT5C1B, NT5C2, 104257504, NT5M, NT5C1A; 5'-nucleotidase: NT5E.
Step 2: Guanosine <=> Guanine. Guanosine + Orthophosphate <=> Guanine + alpha-D-Ribose 1-phosphate (R02147, EC 2.4.2.1). Catalysed by purine-nucleoside phosphorylase: PNP; purine-nucleoside/S-methyl-5'-thioadenosine phosphorylase / adenosine deaminase: LACC1.
Step 3: Guanine <=> Xanthine. Reaction R01676.
Step 4: Xanthine <=> Urate. Reaction R02103 (XDH), as in step 7 of reaction sequence 7. Alternatively: Reaction R02107 (XDH), as in step 7 of reaction sequence 7.

## Reaction sequence 77 (genes listed for only part of it)
Step 1: Ammonia <=> Carbamoyl phosphate. 2 ATP + Ammonia + CO2 + H2O <=> 2 ADP + Orthophosphate + Carbamoyl phosphate (R00149, EC 6.3.4.16). Catalysed by carbamoyl-phosphate synthase (ammonia): CPS1 (104254124).
Step 2: Carbamoyl phosphate + L-Ornithine <=> L-Citrulline. Carbamoyl phosphate + L-Ornithine <=> Orthophosphate + L-Citrulline (R01398, EC 2.1.3.3). Catalysed by ornithine carbamoyltransferase: OTC (104259076).
Step 3: L-Citrulline + L-Aspartate <=> N-(L-Arginino)succinate. Reaction R01954.
Step 4: N-(L-Arginino)succinate <=> L-Arginine + Fumarate. Reaction R01086.
Step 5: L-Arginine <=> L-Ornithine + Urea. Reaction R00551 (ARG2), as in step 1 of reaction sequence 42.

## Reaction sequence 78 (genes listed for only part of it)
Step 1: L-Methionine <=> S-Adenosyl-L-methionine. Reaction R00177.
Step 2: S-Adenosyl-L-methionine <=> S-Adenosyl-L-homocysteine. S-Adenosyl-L-methionine + DNA cytosine <=> S-Adenosyl-L-homocysteine + 5-Methylcytosine in DNA (R04858, EC 2.1.1.37). Catalysed by DNA (cytosine-5)-methyltransferase 1: DNMT1 (104256716).
Step 3: S-Adenosyl-L-homocysteine <=> L-Homocysteine. S-Adenosyl-L-homocysteine + H2O <=> Adenosine + L-Homocysteine (R00192, EC 3.13.2.1). Catalysed by adenosylhomocysteinase: AHCY (104254019), AHCYL1 (104264629).
Step 4: L-Serine + L-Homocysteine <=> L-Cystathionine. Reaction R01290 (104263995), as in step 1 of reaction sequence 45.

## Reaction sequence 79 (genes listed for only part of it)
Step 1: 1D-myo-Inositol 1,3,4,5-tetrakisphosphate <=> 1D-myo-Inositol 1,3,4-trisphosphate. 1D-myo-Inositol 1,3,4,5-tetrakisphosphate + H2O <=> 1D-myo-Inositol 1,3,4-trisphosphate + Orthophosphate (R03430, EC 3.1.3.56). Catalysed by inositol polyphosphate 5-phosphatase INPP5J/K: INPP5K (104250450).
Step 2: 1D-myo-Inositol 1,3,4-trisphosphate <=> D-myo-Inositol 3,4-bisphosphate. Reaction R03427.
Step 3: D-myo-Inositol 3,4-bisphosphate <=> 1D-myo-Inositol 3-phosphate. D-myo-Inositol 3,4-bisphosphate + H2O <=> 1D-myo-Inositol 3-phosphate + Orthophosphate (R04372, EC 3.1.3.66). Catalysed by inositol polyphosphate-4-phosphatase: INPP4A (104251503), INPP4B (104265027).
Step 4: 1D-myo-Inositol 3-phosphate <=> myo-Inositol. 1D-myo-Inositol 3-phosphate + H2O <=> myo-Inositol + Orthophosphate (R01187, EC 3.1.3.25). Catalysed by myo-inositol-1(or 4)-monophosphatase: IMPA1 (104251310), IMPA2 (104252604).

## Reaction sequence 80 (genes listed for only part of it)
Step 1: [Protein]-L-serine <=> (Xyl)1 (Ser)1. UDP-D-xylose + [Protein]-L-serine <=> UDP + G00154 (R05925, EC 2.4.2.26). Catalysed by protein xylosyltransferase: XYLT1 (104255417), XYLT2 (104257363).
Step 2: (Xyl)1 (Ser)1 <=> (Gal)1 (Xyl)1 (Ser)1. UDP-D-galactose + G00154 <=> UDP + G00155 (R05926, EC 2.4.1.133). Catalysed by xylosylprotein 4-beta-galactosyltransferase: B4GALT7 (104252749).
Step 3: (Gal)1 (Xyl)1 (Ser)1 <=> (Gal)2 (Xyl)1 (Ser)1. UDP-D-galactose + G00155 <=> UDP + G00156 (R05927, EC 2.4.1.134). Catalysed by galactosylxylosylprotein 3-beta-galactosyltransferase: B3GALT6 (104263956).
Step 4: (Gal)2 (Xyl)1 (Ser)1 <=> (Gal)2 (GlcA)1 (Xyl)1 (Ser)1. Reaction R05928.

## Reaction sequence 81 (genes listed for only part of it)
Step 1: L-Tryptophan <=> 5-Hydroxy-L-tryptophan. Tetrahydrobiopterin + L-Tryptophan + Oxygen <=> 5-Hydroxy-L-tryptophan + Dihydrobiopterin + H2O (R01814, EC 1.14.16.4). Catalysed by tryptophan 5-monooxygenase: TPH2 (104252045), TPH1 (104254424).
Step 2: 5-Hydroxy-L-tryptophan <=> Serotonin. 5-Hydroxy-L-tryptophan <=> Serotonin + CO2 (R02701, EC 4.1.1.28). Catalysed by aromatic-L-amino-acid/L-tryptophan decarboxylase: DDC (104263015).
Step 3: Serotonin <=> N-Acetylserotonin. Reaction R02911.
Step 4: N-Acetylserotonin <=> Melatonin. S-Adenosyl-L-methionine + N-Acetylserotonin <=> S-Adenosyl-L-homocysteine + Melatonin (R03130, EC 2.1.1.4). Catalysed by acetylserotonin O-methyltransferase: ASMT (104250290).

## Reaction sequence 82 (genes listed for only part of it)
Step 1: L-Tyrosine <=> 3,4-Dihydroxy-L-phenylalanine. L-Tyrosine + Oxygen <=> 3,4-Dihydroxy-L-phenylalanine + H2O (R00731, EC 1.14.18.1). Catalysed by tyrosinase: TYR (104263230).
Step 2: 3,4-Dihydroxy-L-phenylalanine <=> Dopamine. 3,4-Dihydroxy-L-phenylalanine <=> Dopamine + CO2 (R02080, EC 4.1.1.28). Catalysed by aromatic-L-amino-acid/L-tryptophan decarboxylase: DDC.
Step 3: Dopamine <=> L-Noradrenaline. Dopamine + 2 Ascorbate + Oxygen <=> L-Noradrenaline + 2 Monodehydroascorbate + H2O (R02535, EC 1.14.17.1). Catalysed by dopamine beta-monooxygenase: DBH (104264786).
Step 4: L-Noradrenaline <=> L-Adrenaline. Reaction R02533.

## Reaction sequence 83 (genes listed for only part of it)
Step 1: L-Histidine <=> Urocanate. L-Histidine <=> Urocanate + Ammonia (R01168, EC 4.3.1.3). Catalysed by histidine ammonia-lyase: HAL (104262438).
Step 2: Urocanate <=> 4-Imidazolone-5-propanoate. 4-Imidazolone-5-propanoate <=> Urocanate + H2O (R02914, EC 4.2.1.49). Catalysed by urocanate hydratase: UROC1 (104260208).
Step 3: 4-Imidazolone-5-propanoate <=> N-Formimino-L-glutamate. 4-Imidazolone-5-propanoate + H2O <=> N-Formimino-L-glutamate (R02288, EC 3.5.2.7). Catalysed by imidazolonepropionase: AMDHD1 (104262439).
Step 4: N-Formimino-L-glutamate <=> N-Formyl-L-glutamate. Reaction R02286.
Step 5: N-Formyl-L-glutamate <=> L-Glutamate. Reaction R00525.

## Reaction sequence 84 (genes listed for only part of it)
Step 1: Glycine + Lipoylprotein <=> [Protein]-S8-aminomethyldihydrolipoyllysine + CO2 (R03425, EC 1.4.4.2). Catalysed by glycine cleavage system P protein (glycine dehydrogenase): GLDC (104261633).
Step 2: [Protein]-S8-aminomethyldihydrolipoyllysine + Tetrahydrofolate <=> Dihydrolipoylprotein + 5,10-Methylenetetrahydrofolate + Ammonia. Reaction R04125.
Step 3: Dihydrolipoylprotein <=> Lipoylprotein. Dihydrolipoylprotein + NAD+ <=> Lipoylprotein + NADH + H+ (R03815, EC 1.8.1.4). Catalysed by dihydrolipoyl dehydrogenase: DLD.
Step 4: From the substrate of step 2: Glycine + Tetrahydrofolate <=> Ammonia + 5,10-Methylenetetrahydrofolate. Glycine + Tetrahydrofolate + NAD+ <=> 5,10-Methylenetetrahydrofolate + Ammonia + CO2 + NADH + H+ (R01221, EC 1.4.1.27). Catalysed by glycine cleavage system P protein (glycine dehydrogenase): GLDC; dihydrolipoyl dehydrogenase: DLD; glycine cleavage system H protein: GCSH (104256648).

## Reaction sequence 85 (genes listed for only part of it)
Step 1: Octanoyl-[acp] <=> [Lipoyl-carrier protein E2]-N6-octanoyl-L-lysine. Octanoyl-[acp] + Lipoyl-carrier protein E2 <=> [Lipoyl-carrier protein E2]-N6-octanoyl-L-lysine + Acyl-carrier protein (R12427, EC 2.3.1.181). Catalysed by lipoyltransferase 1: LIPT1 (104252506).
Step 2: [Lipoyl-carrier protein E2]-N6-octanoyl-L-lysine <=> Enzyme N6-(dihydrolipoyl)lysine. [Lipoyl-carrier protein E2]-N6-octanoyl-L-lysine + [Fe-S] cluster scaffold protein carrying a [4Fe-4S]2+ cluster + 2 S-Adenosyl-L-methionine + 2 Reduced [2Fe-2S] ferredoxin + 8 H+ <=> Enzyme N6-(dihydrolipoyl)lysine + [Fe-S] cluster scaffold protein + 2 Hydrogen sulfide + 4 Fe2+ + 2 L-Methionine + 2 5'-Deoxyadenosine + 2 Oxidized [2Fe-2S] ferredoxin (R12423, EC 2.8.1.8). Catalysed by lipoyl synthase: LIAS (104250922).
Step 3: From the substrate of step 1: Octanoyl-[acp] <=> [Glycine cleavage system H]-N6-octanoyl-L-lysine. Reaction R12428.
Step 4: [Glycine cleavage system H]-N6-octanoyl-L-lysine <=> Dihydrolipoylprotein. [Glycine cleavage system H]-N6-octanoyl-L-lysine + [Fe-S] cluster scaffold protein carrying a [4Fe-4S]2+ cluster + 2 S-Adenosyl-L-methionine + 2 Reduced [2Fe-2S] ferredoxin + 8 H+ <=> Dihydrolipoylprotein + [Fe-S] cluster scaffold protein + 2 Hydrogen sulfide + 4 Fe2+ + 2 L-Methionine + 2 5'-Deoxyadenosine + 2 Oxidized [2Fe-2S] ferredoxin (R12424, EC 2.8.1.8). Catalysed by lipoyl synthase: LIAS.

## Reaction sequence 86 (genes listed for only part of it)
Step 1: Betaine <=> N,N-Dimethylglycine. Reaction R13016.
Step 2: N,N-Dimethylglycine <=> Sarcosine. N,N-Dimethylglycine + Tetrahydrofolate + Electron-transferring flavoprotein <=> Sarcosine + 5,10-Methylenetetrahydrofolate + Reduced electron-transferring flavoprotein (R01565, EC 1.5.8.4). Catalysed by dimethylglycine dehydrogenase: DMGDH (104256601).
Step 3: Sarcosine <=> Glycine. Reaction R00610 or R12967 or R13029.
Step 4: Glycine <=> L-Serine. Reaction R00945 (SHMT2), as in step 1 of reaction sequence 15.
Step 5: L-Serine <=> Pyruvate. L-Serine <=> Pyruvate + Ammonia (R00220, EC 4.3.1.19). Catalysed by threonine dehydratase: 104253480.

## Reaction sequence 87 (genes listed for only part of it)
Step 1: C22970 <=> C22971. C22970 + H2O <=> C22971 + Hexadecanoic acid (R13398, EC 3.-.-.-). Catalysed by GPI inositol-deacylase: PGAP1 (104256922).
Step 2: C22971 <=> C22963. C22971 + H2O <=> C22963 + Ethanolamine phosphate (R13399, EC 3.1.-.-). Catalysed by ethanolamine phosphate phosphodiesterase: MPPE1 (104261567).
Step 3: C22963 <=> C22964. Reaction R13394.
Step 4: C22964 <=> C22965. C22964 + Stearoyl-CoA <=> C22965 + CoA (R13396, EC 2.3.1.-). Catalysed by post-GPI attachment to proteins factor 2: PGAP2 (104255497).

## Reaction sequence 88 (genes listed for only part of it)
Step 1: Progesterone <=> 17alpha-Hydroxyprogesterone. Progesterone + [Reduced NADPH---hemoprotein reductase] + Oxygen <=> 17alpha-Hydroxyprogesterone + [Oxidized NADPH---hemoprotein reductase] + H2O (R02211, EC 1.14.14.19). Catalysed by steroid 17alpha-monooxygenase / 17alpha-hydroxyprogesterone deacetylase: 104261700.
Step 2: 17alpha-Hydroxyprogesterone <=> 11-Deoxycortisol. Reaction R03326.
Step 3: 11-Deoxycortisol <=> Cortisol. Reaction R02843.
Step 4: Cortisol <=> Cortisone. Cortisol + NADP+ <=> Cortisone + NADPH + H+ (R02836, EC 1.1.1.146). Catalysed by corticosteroid 11-beta-dehydrogenase isozyme 1: HSD11B1L (104251994), 104257947, 104263420.

## Reaction sequence 89 (genes listed for only part of it)
Step 1: 3-Phospho-D-glycerate <=> 3-Phosphonooxypyruvate. Reaction R01513.
Step 2: 3-Phosphonooxypyruvate <=> O-Phospho-L-serine. O-Phospho-L-serine + 2-Oxoglutarate <=> 3-Phosphonooxypyruvate + L-Glutamate (R04173, EC 2.6.1.52). Catalysed by phosphoserine aminotransferase: PSAT1 (104252109).
Step 3: O-Phospho-L-serine <=> L-Serine. O-Phospho-L-serine + H2O <=> L-Serine + Orthophosphate (R00582, EC 3.1.3.3). Catalysed by phosphoserine phosphatase: PSPH (104252664).

## Reaction sequence 90 (genes listed for only part of it)
Step 1: L-Arginine <=> Guanidinoacetate. L-Arginine + Glycine <=> L-Ornithine + Guanidinoacetate (R00565, EC 2.1.4.1). Catalysed by glycine amidinotransferase: GATM (104258334).
Step 2: Guanidinoacetate <=> Creatine. Reaction R01883.
Step 3: Creatine <=> Phosphocreatine. ATP + Creatine <=> ADP + Phosphocreatine (R01881, EC 2.7.3.2). Catalysed by creatine kinase: CKB (104254220), CKMT2 (104258495).
Step 4: Phosphocreatine <=> Creatinine. Phosphocreatine <=> Creatinine + Orthophosphate (R07420). Non-enzymatic.

## Reaction sequence 91 (genes listed for only part of it)
Step 1: D-Galactose <=> alpha-D-Galactose (R10619, EC 5.1.3.3). Catalysed by aldose 1-epimerase: GALM (104254738).
Step 2: alpha-D-Galactose <=> alpha-D-Galactose 1-phosphate. Reaction R01092.
Step 3: alpha-D-Galactose 1-phosphate + UDP-glucose <=> UDP-alpha-D-galactose + D-Glucose 1-phosphate. Reaction R00955.
Step 4: UDP-alpha-D-galactose <=> UDP-glucose. UDP-glucose <=> UDP-alpha-D-galactose (R00291, EC 5.1.3.2). Catalysed by UDP-glucose 4-epimerase: GALE (104264058).

## Further reactions
Cholesterol <=> 7alpha-Hydroxycholesterol. Cholesterol + Oxygen + [Reduced NADPH---hemoprotein reductase] <=> 7alpha-Hydroxycholesterol + [Oxidized NADPH---hemoprotein reductase] + H2O (R01463, EC 1.14.14.23). Catalysed by cholesterol 7alpha-monooxygenase: 104261805.
7alpha-Hydroxycholesterol <=> 7alpha-Hydroxycholest-4-en-3-one. 7alpha-Hydroxycholesterol + NAD+ <=> 7alpha-Hydroxycholest-4-en-3-one + NADH + H+ (R04263, EC 1.1.1.181). Catalysed by cholest-5-ene-3beta,7alpha-diol 3beta-dehydrogenase: HSD3B7 (104257081).
7alpha-Hydroxycholest-4-en-3-one <=> 4-Cholesten-7alpha,12alpha-diol-3-one. 7alpha-Hydroxycholest-4-en-3-one + [Reduced NADPH---hemoprotein reductase] + Oxygen <=> 4-Cholesten-7alpha,12alpha-diol-3-one + [Oxidized NADPH---hemoprotein reductase] + H2O (R04826, EC 1.14.14.139). Catalysed by sterol 12-alpha-hydroxylase: 104259738.
4-Cholesten-7alpha,12alpha-diol-3-one <=> 7alpha,12alpha-Dihydroxy-5beta-cholestan-3-one. 7alpha,12alpha-Dihydroxy-5beta-cholestan-3-one + NADP+ <=> 4-Cholesten-7alpha,12alpha-diol-3-one + NADPH + H+ (R04823, EC 1.3.1.3). Catalysed by 3-oxo-5-beta-steroid 4-dehydrogenase: AKR1D1 (104255773).
(25R)-3alpha,7alpha,12alpha-Trihydroxy-5beta-cholestan-26-oyl-CoA <=> (25S)-3alpha,7alpha,12alpha-Trihydroxy-5beta-cholestan-26-oyl-CoA (R08734, EC 5.1.99.4). Catalysed by alpha-methylacyl-CoA racemase: AMACR (104263785).
Choloyl-CoA <=> Cholic acid. Choloyl-CoA + H2O <=> Cholic acid + CoA (R07296, EC 3.1.2.27). Catalysed by acyl-CoA thioesterase 8: ACOT8 (104263491).
7alpha-Hydroxycholest-4-en-3-one <=> 7alpha-Hydroxy-5beta-cholestan-3-one. 7alpha-Hydroxy-5beta-cholestan-3-one + NADP+ <=> 7alpha-Hydroxycholest-4-en-3-one + NADPH + H+ (R04817, EC 1.3.1.3). Catalysed by 3-oxo-5-beta-steroid 4-dehydrogenase: AKR1D1.
(25R)-3alpha,7alpha-Dihydroxy-5beta-cholestanoyl-CoA <=> (25S)-3alpha,7alpha-Dihydroxy-5beta-cholestanoyl-CoA (R08739, EC 5.1.99.4). Catalysed by alpha-methylacyl-CoA racemase: AMACR.
Chenodeoxycholoyl-CoA <=> Chenodeoxycholate. Chenodeoxycholate + CoA <=> Chenodeoxycholoyl-CoA + H2O (R03974, EC 3.1.2.27). Catalysed by acyl-CoA thioesterase 8: ACOT8.
Obtusifoliol <=> 4alpha-Methyl-5alpha-ergosta-8,14,24(28)-trien-3beta-ol. Obtusifoliol + 3 [Reduced NADPH---hemoprotein reductase] + 3 Oxygen <=> 4alpha-Methyl-5alpha-ergosta-8,14,24(28)-trien-3beta-ol + Formate + 3 [Oxidized NADPH---hemoprotein reductase] + 4 H2O (R05731, EC 1.14.14.154). Catalysed by sterol 14alpha-demethylase: 104251559.
Delta7-Avenasterol <=> 5-Dehydroavenasterol. Delta7-Avenasterol + 2 Ferrocytochrome b5 + Oxygen + 2 H+ <=> 5-Dehydroavenasterol + 2 Ferricytochrome b5 + 2 H2O (R07486, EC 1.14.19.20). Catalysed by Delta7-sterol 5-desaturase: SC5D.
5-Dehydroavenasterol <=> Isofucosterol (R07487, EC 1.3.1.21). Catalysed by 7-dehydrocholesterol reductase: DHCR7.
Isofucosterol <=> beta-Sitosterol. Isofucosterol + NADPH + H+ <=> beta-Sitosterol + NADP+ (R07488, EC 1.3.1.-). Catalysed by Delta24-sterol reductase: DHCR24.
Episterol <=> 5-Dehydroepisterol. Episterol + 2 Ferrocytochrome b5 + Oxygen + 2 H+ <=> 5-Dehydroepisterol + 2 Ferricytochrome b5 + 2 H2O (R07491, EC 1.14.19.20). Catalysed by Delta7-sterol 5-desaturase: SC5D.
5-Dehydroepisterol <=> 24-Methylenecholesterol (R07492, EC 1.3.1.21). Catalysed by 7-dehydrocholesterol reductase: DHCR7.
24-Methylenecholesterol <=> Campesterol. 24-Methylenecholesterol + NADPH + H+ <=> Campesterol + NADP+ (R07493, EC 1.3.1.-). Catalysed by Delta24-sterol reductase: DHCR24.
(3S)-Citramalyl-CoA <=> Acetyl-CoA + Pyruvate (R00237, EC 4.1.3.25). Catalysed by (S)-citramalyl-CoA lyase: CLYBL (104262405).
OPC8-CoA <=> trans-2-Enoyl-OPC8-CoA. OPC8-CoA + FAD <=> trans-2-Enoyl-OPC8-CoA + FADH2 (R07888, EC 1.3.3.6). Catalysed by acyl-CoA oxidase: ACOX3, ACOX1.
3-Oxo-OPC8-CoA <=> OPC6-CoA. OPC6-CoA + Acetyl-CoA <=> CoA + 3-Oxo-OPC8-CoA (R07891, EC 2.3.1.16). Catalysed by acetyl-CoA acyltransferase 1: ACAA1.
OPC6-CoA <=> trans-2-Enoyl-OPC6-CoA. OPC6-CoA + FAD <=> trans-2-Enoyl-OPC6-CoA + FADH2 (R07892, EC 1.3.3.6). Catalysed by acyl-CoA oxidase: ACOX3, ACOX1.
3-Oxo-OPC6-CoA <=> OPC4-CoA. OPC4-CoA + Acetyl-CoA <=> CoA + 3-Oxo-OPC6-CoA (R07895, EC 2.3.1.16). Catalysed by acetyl-CoA acyltransferase 1: ACAA1.
OPC4-CoA <=> trans-2-Enoyl-OPC4-CoA. OPC4-CoA + FAD <=> trans-2-Enoyl-OPC4-CoA + FADH2 (R07896, EC 1.3.3.6). Catalysed by acyl-CoA oxidase: ACOX3, ACOX1.
3-Oxo-OPC4-CoA <=> (+)-7-Isojasmonic acid CoA. (+)-7-Isojasmonic acid CoA + Acetyl-CoA <=> CoA + 3-Oxo-OPC4-CoA (R07899, EC 2.3.1.16). Catalysed by acetyl-CoA acyltransferase 1: ACAA1.
Citrate <=> Acetyl-CoA. ATP + Citrate + CoA <=> ADP + Orthophosphate + Acetyl-CoA + Oxaloacetate (R00352, EC 2.3.3.8). Catalysed by ATP citrate (pro-S)-lyase: ACLY (104250957).
(2S)-Ethylmalonyl-CoA <=> (2R)-Ethylmalonyl-CoA (R09979, EC 5.1.99.1). Catalysed by methylmalonyl-CoA/ethylmalonyl-CoA epimerase: MCEE.
2-Oxoglutarate <=> L-Glutamate. L-Glutamate + NADP+ + H2O <=> 2-Oxoglutarate + Ammonia + NADPH + H+ (R00248, EC 1.4.1.3). Catalysed by glutamate dehydrogenase (NAD(P)+): GLUD1 (104255431), 104256697.
D-Erythrose 4-phosphate + Glycerone phosphate <=> Sedoheptulose 1,7-bisphosphate. Sedoheptulose 1,7-bisphosphate <=> Glycerone phosphate + D-Erythrose 4-phosphate (R01829, EC 4.1.2.13). Catalysed by fructose-bisphosphate aldolase, class I: ALDOB.
Dihydrofolate <=> Tetrahydrofolate. Tetrahydrofolate + NAD+ <=> Dihydrofolate + NADH + H+ (R00936, EC 1.5.1.3). Catalysed by dihydrofolate reductase: 104261318.
Dihydrofolate <=> Tetrahydrofolate. Tetrahydrofolate + NADP+ <=> Dihydrofolate + NADPH + H+ (R00939, EC 1.5.1.3). Catalysed by dihydrofolate reductase: 104261318.
3-Methyl-2-oxobutanoic acid <=> L-Valine. L-Valine + 2-Oxoglutarate <=> 3-Methyl-2-oxobutanoic acid + L-Glutamate (R01214, EC 2.6.1.42). Catalysed by branched-chain amino acid aminotransferase: BCAT1.
(S)-3-Methyl-2-oxopentanoic acid <=> L-Isoleucine. L-Isoleucine + 2-Oxoglutarate <=> (S)-3-Methyl-2-oxopentanoic acid + L-Glutamate (R02199, EC 2.6.1.42). Catalysed by branched-chain amino acid aminotransferase: BCAT1.
Hydroxypyruvate <=> D-Glycerate. D-Glycerate + NAD+ <=> Hydroxypyruvate + NADH + H+ (R01388, EC 1.1.1.81). Catalysed by glyoxylate/hydroxypyruvate reductase: GRHPR (104258319).
D-Glycerate <=> 2-Phospho-D-glycerate. D-Glycerate + ATP <=> 2-Phospho-D-glycerate + ADP (R08572, EC 2.7.1.165). Catalysed by glycerate 2-kinase: GLYCTK (104258811).
Glycolate + Oxygen <=> Glyoxylate + Hydrogen peroxide (R00475, EC 1.1.3.15). Catalysed by (S)-2-hydroxy-acid oxidase: HAO2 (104253865), HAO1 (104260422).
Glyoxylate + L-Glutamate <=> 2-Oxoglutarate + Glycine. Glycine + 2-Oxoglutarate <=> Glyoxylate + L-Glutamate (R00372, EC 2.6.1.44). Catalysed by alanine-glyoxylate transaminase / (R)-3-amino-2-methylpropionate-pyruvate transaminase: AGXT2 (104255249).
Glyoxylate <=> Glycine. L-Alanine + Glyoxylate <=> Pyruvate + Glycine (R00369, EC 2.6.1.44). Catalysed by alanine-glyoxylate transaminase / (R)-3-amino-2-methylpropionate-pyruvate transaminase: AGXT2.
Hydroxypyruvate <=> D-Glycerate. D-Glycerate + NADP+ <=> Hydroxypyruvate + NADPH + H+ (R01392, EC 1.1.1.79, 1.1.1.81). Catalysed by glyoxylate/hydroxypyruvate reductase: GRHPR.
Malonyl-[acp] methyl ester <=> 3-Ketoglutaryl-[acp] methyl ester. Malonyl-[acp] methyl ester + Malonyl-[acyl-carrier protein] <=> 3-Ketoglutaryl-[acp] methyl ester + CO2 + Acyl-carrier protein (R10115, EC 2.3.1.179). Catalysed by 3-oxoacyl-[acyl-carrier-protein] synthase II: OXSM.
Glutaryl-[acp] methyl ester <=> 3-Ketopimeloyl-[acp] methyl ester. Glutaryl-[acp] methyl ester + Malonyl-[acyl-carrier protein] <=> 3-Ketopimeloyl-[acp] methyl ester + CO2 + Acyl-carrier protein (R10119, EC 2.3.1.179). Catalysed by 3-oxoacyl-[acyl-carrier-protein] synthase II: OXSM.
alpha-D-Sedoheptulopyranose 7-phosphate <=> 2-epi-5-epi-Valiolone. alpha-D-Sedoheptulopyranose 7-phosphate <=> 2-epi-5-epi-Valiolone + Orthophosphate (R10937, EC 4.2.3.152). Catalysed by 2-epi-5-epi-valiolone synthase: 104261856.
Dodecanoyl-[acyl-carrier protein] <=> Dodecanoic acid. Dodecanoyl-[acyl-carrier protein] + H2O <=> Acyl-carrier protein + Dodecanoic acid (R04014, EC 3.1.2.21). Catalysed by medium-chain acyl-[acyl-carrier-protein] hydrolase: OLAH (104258972).
Uridine <=> alpha-D-Ribose 1-phosphate. Uridine + Orthophosphate <=> Uracil + alpha-D-Ribose 1-phosphate (R01876, EC 2.4.2.3). Catalysed by uridine phosphorylase: UPP1 (104252428).
Riboflavin <=> FMN. ATP + Riboflavin <=> ADP + FMN (R00549, EC 2.7.1.26). Catalysed by riboflavin kinase: RFK (104250456), 104255834.
1-Phosphatidyl-D-myo-inositol <=> (GlcNAc)1 (Ino-P)1. UDP-N-acetyl-D-glucosamine + 1-Phosphatidyl-D-myo-inositol <=> UDP + G00143 (R05916, EC 2.4.1.198). Catalysed by phosphatidylinositol N-acetylglucosaminyltransferase subunit A: PIGA (104262412); phosphatidylinositol N-acetylglucosaminyltransferase subunit H: PIGH (104260416); phosphatidylinositol N-acetylglucosaminyltransferase subunit Q: PIGQ (104258506); phosphatidylinositol N-acetylglucosaminyltransferase subunit P: PIGP (104250911); dolichol phosphate-mannose biosynthesis regulatory protein: DPM2 (104253762); phosphatidylinositol N-acetylglucosaminyltransferase subunit Y: PIGY (104260247).
(GlcNAc)1 (Ino-P)1 <=> (GlcN)1 (Ino-P)1. G00143 + H2O <=> G00144 + Acetate (R05917, EC 3.5.1.89). Catalysed by N-acetylglucosaminylphosphatidylinositol deacetylase: PIGL (104260653).
(GlcN)1 (Ino(acyl)-P)1 <=> (GlcN)1 (Ino(acyl)-P)1 (Man)1. Dolichyl phosphate D-mannose + G00145 <=> Dolichyl phosphate + G00146 (R05919, EC 2.4.1.-). Catalysed by GPI mannosyltransferase 1 subunit X: PIGX (104251999).
(GlcN)1 (Ino(acyl)-P)1 (Man)1 <=> (GlcN)1 (Ino(acyl)-P)1 (Man)2. G00146 + Dolichyl phosphate D-mannose <=> G13128 + Dolichyl phosphate (R12350, EC 2.4.1.-). Catalysed by GPI mannosyltransferase 2: PIGV (104264062).
(GlcN)1 (Ino(acyl)-P)1 (Man)2 <=> (GlcN)1 (Ino(acyl)-P)1 (Man)2 (EtN)1 (P)1. G13128 + Phosphatidylethanolamine <=> G00148 + 1,2-Diacyl-sn-glycerol (R12351, EC 2.7.-.-). Catalysed by GPI ethanolamine phosphate transferase 1: PIGN (104260372).
(GlcN)1 (Ino(acyl)-P)1 (Man)2 (EtN)1 (P)1 <=> (GlcN)1 (Ino(acyl)-P)1 (Man)3 (EtN)1 (P)1. Dolichyl phosphate D-mannose + G00148 <=> Dolichyl phosphate + G00149 (R05922, EC 2.4.1.-). Catalysed by GPI mannosyltransferase 3: PIGB (104256050).
(GlcN)1 (Ino(acyl)-P)1 (Man)3 (EtN)1 (P)1 <=> (GlcN)1 (Ino(acyl)-P)1 (Man)3 (EtN)2 (P)2. Phosphatidylethanolamine + G00149 <=> 1,2-Diacyl-sn-glycerol + G13044 (R08107, EC 2.7.-.-). Catalysed by GPI ethanolamine phosphate transferase 2/3 subunit F: PIGF (104252324).
(GlcN)1 (Ino(acyl)-P)1 (Man)3 (EtN)2 (P)2 <=> (GlcN)1 (Ino(acyl)-P)1 (Man)3 (EtN)3 (P)3. Phosphatidylethanolamine + G13044 <=> 1,2-Diacyl-sn-glycerol + G13152 (R12702, EC 2.7.-.-). Catalysed by GPI ethanolamine phosphate transferase 2/3 subunit F: PIGF.
5-Methoxy-2-methyl-3-(all-trans-polyprenyl)benzene-1,4-diol <=> 3-Demethylubiquinol. 5-Methoxy-2-methyl-3-(all-trans-polyprenyl)benzene-1,4-diol + Reduced acceptor + Oxygen <=> 3-Demethylubiquinol + Acceptor + H2O (R12067, EC 1.14.99.60). Catalysed by 3-demethoxyubiquinol 3-hydroxylase: COQ7.
L-Cystathionine <=> L-Homocysteine. L-Cystathionine + H2O <=> L-Homocysteine + Ammonia + Pyruvate (R01286, EC 4.4.1.13). Catalysed by kynurenine---oxoglutarate transaminase / cysteine-S-conjugate beta-lyase / glutamine---phenylpyruvate transaminase: KYAT1 (104255425), KYAT3 (104262023).
L-Homocysteine <=> L-Methionine. 5-Methyltetrahydrofolate + L-Homocysteine <=> Tetrahydrofolate + L-Methionine (R00946, EC 2.1.1.13). Catalysed by 5-methyltetrahydrofolate--homocysteine methyltransferase: MTR (104255950).
Cob(II)yrinate a,c diamide <=> Adenosyl cobyrinate a,c diamide. 2 ATP + 2 Cob(II)yrinate a,c diamide + [Reduced NADPH---hemoprotein reductase] <=> 2 Triphosphate + 2 Adenosyl cobyrinate a,c diamide + [Oxidized NADPH---hemoprotein reductase] (R12184, EC 2.5.1.17). Catalysed by cob(I)alamin adenosyltransferase: MMAB (104250523).

This pathway is Metabolic pathways - Gavia stellata (red-throated loon).
KEGG pathway gste01100
